One subsystem of SRR9220367.asm1 (Gibbons-Lab/2021_microbiome_course_data), a genome-scale metabolic model of an organism or community that the file does not name: 14 reactions and 14 genes.
The model file names no subsystems; reactions are grouped by the subsystem or pathway that their identifiers have in BiGG, VMH, KEGG or MetaCyc, so a group may be only a fragment of its pathway.

1. Sedoheptulose 1,7-bisphosphate D-glyceraldehyde-3-phosphate-lyase, EC 4.1.2.13
   Sedoheptulose 1,7-bisphosphate <-> Dihydroxyacetone phosphate + D-Erythrose 4-phosphate  (cytosol)
   Genes: k141_15_28
   Rhea 30167, 30168; KEGG R01829; MetaNetX MNXR99461

2. Transaldolase, EC 2.2.1.2
   Glyceraldehyde 3-phosphate + Sedoheptulose 7-phosphate <-> D-Erythrose 4-phosphate + D-Fructose 6-phosphate  (cytosol)
   Genes: k141_9_413
   Rhea 17053, 17054; KEGG R01827; MetaNetX MNXR104715

3. Transketolase, EC 2.2.1.1
   D-Erythrose 4-phosphate + D-Xylulose 5-phosphate <-> D-Fructose 6-phosphate + Glyceraldehyde 3-phosphate  (cytosol)
   Genes: k141_9_414
   Rhea 27626, 27627; KEGG R01830; MetaNetX MNXR104869

4. Transketolase, EC 2.2.1.1
   Alpha-D-Ribose 5-phosphate + D-Xylulose 5-phosphate <-> Glyceraldehyde 3-phosphate + Sedoheptulose 7-phosphate  (cytosol)
   Genes: k141_9_414
   MetaNetX MNXR104868

5. Glucose 6-phosphate dehydrogenase, EC 1.1.1.363, 1.1.1.49
   D-Glucose 6-phosphate + Nicotinamide adenine dinucleotide phosphate <-> 6-phospho-D-glucono-1,5-lactone + H+ + Nicotinamide adenine dinucleotide phosphate - reduced  (cytosol)
   Genes: k141_9_190
   Rhea 15841, 15842; KEGG R00835; MetaNetX MNXR99907

6. 6-phosphogluconolactonase, EC 3.1.1.31
   6-phospho-D-glucono-1,5-lactone + H2O -> 6-Phospho-D-gluconate + H+  (cytosol)
   Genes: k141_6_28 or k141_9_192
   Rhea 12556, 12557; KEGG R02035; MetaNetX MNXR102539

7. 6-phosphogluconate dehydratase, EC 4.2.1.12
   6-Phospho-D-gluconate -> 2-Dehydro-3-deoxy-D-gluconate 6-phosphate + H2O  (cytosol)
   Genes: k141_2_16 or k141_9_84
   Rhea 17277, 17278; KEGG R02036; MetaNetX MNXR97898

8. 2-dehydro-3-deoxy-phosphogluconate aldolase, EC 4.1.2.14, 4.1.2.55
   2-Dehydro-3-deoxy-D-gluconate 6-phosphate -> Glyceraldehyde 3-phosphate + Pyruvate  (cytosol)
   Rhea 17089, 17090; KEGG R05605; MetaNetX MNXR97897

9. Phosphogluconate dehydrogenase, EC 1.1.1.351, 1.1.1.44
   6-Phospho-D-gluconate + Nicotinamide adenine dinucleotide phosphate -> CO2 + Nicotinamide adenine dinucleotide phosphate - reduced + D-Ribulose 5-phosphate  (cytosol)
   Genes: k141_15_184 or k141_9_187
   Rhea 10116, 10117; KEGG R01528; MetaNetX MNXR100389

10. Ribulose 5-phosphate 3-epimerase, EC 5.1.3.1
   D-Ribulose 5-phosphate <-> D-Xylulose 5-phosphate  (cytosol)
   Genes: k141_9_456
   Rhea 13677, 13678; KEGG R01529; MetaNetX MNXR104083

11. Phosphoketolase (xylulose-5-phosphate utilizing)
   Phosphate + D-Xylulose 5-phosphate -> Acetyl phosphate + Glyceraldehyde 3-phosphate + H2O  (cytosol)
   Genes: k141_9_250

12. Ribose-5-phosphate isomerase, EC 5.3.1.6
   Alpha-D-Ribose 5-phosphate <-> D-Ribulose 5-phosphate  (cytosol)
   Genes: k141_15_352
   MetaNetX MNXR104084

13. Glucose 6 phosphate isomerase, EC 5.1.3.15, 5.3.1.9
   D-Glucose 6-phosphate <-> Beta D glucose 6 phosphate  (cytosol)
   Genes: k141_15_220
   MetaNetX MNXR99909

14. Beta-D-Glucose-6-phosphate NADP+ 1-oxoreductase, EC 1.1.1.363, 1.1.1.49
   Beta D glucose 6 phosphate + Nicotinamide adenine dinucleotide phosphate -> 6-phospho-D-glucono-1,5-lactone + H+ + Nicotinamide adenine dinucleotide phosphate - reduced  (cytosol)
   Genes: k141_9_190
   KEGG R02736; MetaNetX MNXR99903

Genes: k141_2_16, k141_9_84, k141_15_28, k141_9_190, k141_15_220, k141_15_184, k141_9_187, k141_6_28, k141_9_192, k141_9_250, k141_9_456, k141_15_352, k141_9_413, k141_9_414

Subsystem: Pentose phosphate pathway